One subsystem of KBase model GCF_000577895.1, a genome-scale metabolic model of Clostridium bornimense: 3 reactions and 3 genes.
The model file names no subsystems; reactions are grouped by the subsystem or pathway that their identifiers have in BiGG, VMH, KEGG or MetaCyc, so a group may be only a fragment of its pathway.

- H+ [extracellular space] + L-Lactate [extracellular space] ⇌ H+ [cytosol] + L-Lactate [cytosol]. L-lactate reversible transport via proton symport, encoded by CM240_RS08630.
- Phosphate [extracellular space] + 3 Na+ [extracellular space] ⇌ Phosphate [cytosol] + 3 Na+ [cytosol]. phosphate transport in/out via three Na+ symporter (EC 2.A.58.-.-), encoded by CM240_RS11935 and CM240_RS05220.
- Ca2+ [extracellular space] + H+ [cytosol] → Ca2+ [cytosol] + H+ [extracellular space]. calcium transport in/out via proton antiporter (EC 2.A.19.-.-), no gene assigned.

Genes: CM240_RS08630, CM240_RS11935, CM240_RS05220

Subsystem: Transport, extracellular